ecModel_batch (SysBioChalmers/EnzymeConstrained_humanModels): Androgen metabolism
Organism: Homo sapiens
56 reactions and 14 genes.

1. (No1)
   PAPS [cytosol] + pregnenolone [cytosol] + 0.021368 prot_O00204 [extracellular] → H+ [cytosol] + PAP [cytosol] + pregnenolone sulfate [cytosol]
   Genes: SULT2B1

2. (No1)
   H2O [cytosol] + pregnenolone sulfate [cytosol] + 4.2867e-05 prot_P08842 [extracellular] → H+ [cytosol] + pregnenolone [cytosol] + sulfate [cytosol]
   Genes: STS

3. (No1)
   5-alpha-dihydrotestosterone [cytosol] + H+ [cytosol] + sulfate [cytosol] + 4.2867e-05 prot_P08842 [extracellular] → 5alpha-dihydrotestosterone-sulfate [cytosol] + H2O [cytosol]
   Genes: STS

4. (reversible) (No1)
   5alpha-dihydrotestosterone-sulfate [cytosol] + H2O [cytosol] + 4.2867e-05 prot_P08842 [extracellular] → 5-alpha-dihydrotestosterone [cytosol] + H+ [cytosol] + sulfate [cytosol]
   Genes: STS

5. (reversible) (No1)
   androsterone [cytosol] + H+ [cytosol] + sulfate [cytosol] + 4.2867e-05 prot_P08842 [extracellular] → androsterone sulfate [cytosol] + H2O [cytosol]
   Genes: STS

6. (No1)
   androsterone sulfate [cytosol] + H2O [cytosol] + 4.2867e-05 prot_P08842 [extracellular] → androsterone [cytosol] + H+ [cytosol] + sulfate [cytosol]
   Genes: STS

7. (No1)
   17alpha-hydroxypregnenolone [cytosol] + PAPS [cytosol] + 0.021368 prot_O00204 [extracellular] → 17alpha-hydroxypregnenolone sulfate [cytosol] + H+ [cytosol] + PAP [cytosol]
   Genes: SULT2B1

8. (No1)
   17alpha-hydroxypregnenolone sulfate [cytosol] + H2O [cytosol] + 4.2867e-05 prot_P08842 [extracellular] → 17alpha-hydroxypregnenolone [cytosol] + H+ [cytosol] + sulfate [cytosol]
   Genes: STS

9. (arm)
   4-androstene-3,17-dione + H+ + NADPH → pmet_HMR_1973  (cytosol)
   Genes: HSD17B1 or HSD17B7 or HSD17B12 or AKR1C3 or HSD17B11 or HSD17B8

10. (No1)
   4.7893e-05 prot_P14061 [extracellular] + pmet_HMR_1973 [cytosol] → NADP+ [cytosol] + testosterone [cytosol]
   Genes: HSD17B1

11. (arm)
   H+ + NADPH + testosterone → pmet_HMR_1976  (cytosol)
   Genes: SRD5A3 or SRD5A1 or SRD5A2

12. (No1)
   5.6632e-07 prot_Q9H8P0 [extracellular] + pmet_HMR_1976 [cytosol] → 5-alpha-dihydrotestosterone [cytosol] + NADP+ [cytosol]
   Genes: SRD5A3

13. (No2)
   5.6632e-07 prot_P18405 [extracellular] + pmet_HMR_1976 [cytosol] → 5-alpha-dihydrotestosterone [cytosol] + NADP+ [cytosol]
   Genes: SRD5A1

14. (No3)
   5.6632e-07 prot_P31213 [extracellular] + pmet_HMR_1976 [cytosol] → 5-alpha-dihydrotestosterone [cytosol] + NADP+ [cytosol]
   Genes: SRD5A2

15. (No2)
   0.00038052 prot_P56937 [extracellular] + pmet_HMR_1973 [cytosol] → NADP+ [cytosol] + testosterone [cytosol]
   Genes: HSD17B7

16. (No3)
   4.7893e-05 prot_Q53GQ0 [extracellular] + pmet_HMR_1973 [cytosol] → NADP+ [cytosol] + testosterone [cytosol]
   Genes: HSD17B12

17. (No4)
   0.0036075 prot_P42330 [extracellular] + pmet_HMR_1973 [cytosol] → NADP+ [cytosol] + testosterone [cytosol]
   Genes: AKR1C3

18. (No5)
   4.7893e-05 prot_Q8NBQ5 [extracellular] + pmet_HMR_1973 [cytosol] → NADP+ [cytosol] + testosterone [cytosol]
   Genes: HSD17B11

19. (No6)
   4.7893e-05 prot_Q92506 [extracellular] + pmet_HMR_1973 [cytosol] → NADP+ [cytosol] + testosterone [cytosol]
   Genes: HSD17B8

20. (arm)
   4-androstene-3,17-dione + H+ + NADPH → pmet_HMR_1974  (endoplasmic reticulum)
   Genes: HSD17B1 or HSD17B7 or HSD17B12 or AKR1C3 or HSD17B11 or HSD17B8

21. (No1)
   4.7893e-05 prot_P14061 [extracellular] + pmet_HMR_1974 [endoplasmic reticulum] → NADP+ [endoplasmic reticulum] + testosterone [endoplasmic reticulum]
   Genes: HSD17B1

22. (arm)
   H+ + NADPH + testosterone → pmet_HMR_1977  (endoplasmic reticulum)
   Genes: SRD5A3 or SRD5A1 or SRD5A2

23. (No1)
   5.6632e-07 prot_Q9H8P0 [extracellular] + pmet_HMR_1977 [endoplasmic reticulum] → 5-alpha-dihydrotestosterone [endoplasmic reticulum] + NADP+ [endoplasmic reticulum]
   Genes: SRD5A3

24. (No2)
   5.6632e-07 prot_P18405 [extracellular] + pmet_HMR_1977 [endoplasmic reticulum] → 5-alpha-dihydrotestosterone [endoplasmic reticulum] + NADP+ [endoplasmic reticulum]
   Genes: SRD5A1

25. (No3)
   5.6632e-07 prot_P31213 [extracellular] + pmet_HMR_1977 [endoplasmic reticulum] → 5-alpha-dihydrotestosterone [endoplasmic reticulum] + NADP+ [endoplasmic reticulum]
   Genes: SRD5A2

26. (No2)
   0.00038052 prot_P56937 [extracellular] + pmet_HMR_1974 [endoplasmic reticulum] → NADP+ [endoplasmic reticulum] + testosterone [endoplasmic reticulum]
   Genes: HSD17B7

27. (No3)
   4.7893e-05 prot_Q53GQ0 [extracellular] + pmet_HMR_1974 [endoplasmic reticulum] → NADP+ [endoplasmic reticulum] + testosterone [endoplasmic reticulum]
   Genes: HSD17B12

28. (No4)
   0.0036075 prot_P42330 [extracellular] + pmet_HMR_1974 [endoplasmic reticulum] → NADP+ [endoplasmic reticulum] + testosterone [endoplasmic reticulum]
   Genes: AKR1C3

29. (No5)
   4.7893e-05 prot_Q8NBQ5 [extracellular] + pmet_HMR_1974 [endoplasmic reticulum] → NADP+ [endoplasmic reticulum] + testosterone [endoplasmic reticulum]
   Genes: HSD17B11

30. (No6)
   4.7893e-05 prot_Q92506 [extracellular] + pmet_HMR_1974 [endoplasmic reticulum] → NADP+ [endoplasmic reticulum] + testosterone [endoplasmic reticulum]
   Genes: HSD17B8

31. (No1)
   4-androstene-3,17-dione [cytosol] + H+ [cytosol] + NADPH [cytosol] + 0.0027778 prot_P51857 [extracellular] → 5alpha-androstane-3,17-dione [cytosol] + NADP+ [cytosol]
   Genes: AKR1D1

32. (arm)
   5alpha-androstane-3,17-dione + H+ + NADH → pmet_HMR_2016  (cytosol)
   Genes: AKR1C2 or AKR1C1 or AKR1C3

33. (No1)
   5.4466e-07 prot_P52895 [extracellular] + pmet_HMR_2016 [cytosol] → androsterone [cytosol] + NAD+ [cytosol]
   Genes: AKR1C2

34. (No2)
   0.00047483 prot_Q04828 [extracellular] + pmet_HMR_2016 [cytosol] → androsterone [cytosol] + NAD+ [cytosol]
   Genes: AKR1C1

35. (No3)
   5.4466e-07 prot_P42330 [extracellular] + pmet_HMR_2016 [cytosol] → androsterone [cytosol] + NAD+ [cytosol]
   Genes: AKR1C3

36. (arm)
   5alpha-androstane-3,17-dione + H+ + NADPH → pmet_HMR_2018  (cytosol)
   Genes: AKR1C2 or AKR1C1 or AKR1C3

37. (No1)
   1.5518e-06 prot_P52895 [extracellular] + pmet_HMR_2018 [cytosol] → androsterone [cytosol] + NADP+ [cytosol]
   Genes: AKR1C2

38. (No2)
   0.00019425 prot_Q04828 [extracellular] + pmet_HMR_2018 [cytosol] → androsterone [cytosol] + NADP+ [cytosol]
   Genes: AKR1C1

39. (No3)
   1.5518e-06 prot_P42330 [extracellular] + pmet_HMR_2018 [cytosol] → androsterone [cytosol] + NADP+ [cytosol]
   Genes: AKR1C3

40. (reversible) (No1)
   5alpha-androstane-3,17-dione [cytosol] + NADP+ [cytosol] + 0.0014245 prot_P51857 [extracellular] → 4-androstene-3,17-dione [cytosol] + H+ [cytosol] + NADPH [cytosol]
   Genes: AKR1D1

41. (arm)
   4-androstene-3,17-dione + H+ + NADPH → pmet_HMR_2015  (endoplasmic reticulum)
   Genes: SRD5A3 or SRD5A1 or SRD5A2

42. (No1)
   5.6632e-07 prot_Q9H8P0 [extracellular] + pmet_HMR_2015 [endoplasmic reticulum] → 5alpha-androstane-3,17-dione [endoplasmic reticulum] + NADP+ [endoplasmic reticulum]
   Genes: SRD5A3

43. (arm)
   5alpha-androstane-3,17-dione + H+ + NADH → pmet_HMR_2017  (endoplasmic reticulum)
   Genes: AKR1C2 or AKR1C1 or AKR1C3

44. (No1)
   5.4466e-07 prot_P52895 [extracellular] + pmet_HMR_2017 [endoplasmic reticulum] → androsterone [endoplasmic reticulum] + NAD+ [endoplasmic reticulum]
   Genes: AKR1C2

45. (No2)
   0.00047483 prot_Q04828 [extracellular] + pmet_HMR_2017 [endoplasmic reticulum] → androsterone [endoplasmic reticulum] + NAD+ [endoplasmic reticulum]
   Genes: AKR1C1

46. (No3)
   5.4466e-07 prot_P42330 [extracellular] + pmet_HMR_2017 [endoplasmic reticulum] → androsterone [endoplasmic reticulum] + NAD+ [endoplasmic reticulum]
   Genes: AKR1C3

47. (arm)
   5alpha-androstane-3,17-dione + H+ + NADPH → pmet_HMR_2019  (endoplasmic reticulum)
   Genes: AKR1C2 or AKR1C1 or AKR1C3

48. (No1)
   1.5518e-06 prot_P52895 [extracellular] + pmet_HMR_2019 [endoplasmic reticulum] → androsterone [endoplasmic reticulum] + NADP+ [endoplasmic reticulum]
   Genes: AKR1C2

49. (No2)
   0.00019425 prot_Q04828 [extracellular] + pmet_HMR_2019 [endoplasmic reticulum] → androsterone [endoplasmic reticulum] + NADP+ [endoplasmic reticulum]
   Genes: AKR1C1

50. (No3)
   1.5518e-06 prot_P42330 [extracellular] + pmet_HMR_2019 [endoplasmic reticulum] → androsterone [endoplasmic reticulum] + NADP+ [endoplasmic reticulum]
   Genes: AKR1C3

51. (reversible) (arm)
   5alpha-androstane-3,17-dione + NADP+ → pmet_HMR_2015_REV  (endoplasmic reticulum)
   Genes: SRD5A3 or SRD5A1 or SRD5A2

52. (reversible) (No1)
   5.6632e-07 prot_Q9H8P0 [extracellular] + pmet_HMR_2015_REV [endoplasmic reticulum] → 4-androstene-3,17-dione [endoplasmic reticulum] + H+ [endoplasmic reticulum] + NADPH [endoplasmic reticulum]
   Genes: SRD5A3

53. (reversible) (No2)
   5.6632e-07 prot_P18405 [extracellular] + pmet_HMR_2015_REV [endoplasmic reticulum] → 4-androstene-3,17-dione [endoplasmic reticulum] + H+ [endoplasmic reticulum] + NADPH [endoplasmic reticulum]
   Genes: SRD5A1

54. (reversible) (No3)
   5.6632e-07 prot_P31213 [extracellular] + pmet_HMR_2015_REV [endoplasmic reticulum] → 4-androstene-3,17-dione [endoplasmic reticulum] + H+ [endoplasmic reticulum] + NADPH [endoplasmic reticulum]
   Genes: SRD5A2

55. (No2)
   5.6632e-07 prot_P18405 [extracellular] + pmet_HMR_2015 [endoplasmic reticulum] → 5alpha-androstane-3,17-dione [endoplasmic reticulum] + NADP+ [endoplasmic reticulum]
   Genes: SRD5A1

56. (No3)
   5.6632e-07 prot_P31213 [extracellular] + pmet_HMR_2015 [endoplasmic reticulum] → 5alpha-androstane-3,17-dione [endoplasmic reticulum] + NADP+ [endoplasmic reticulum]
   Genes: SRD5A2